Ketogluconate Metabolism (SMP0666133)

Organism: Pseudomonas aeruginosa
Category: Metabolite Pathway / Metabolic
Propagated by homology from SMP0002017

Summary
The ketogluconate metabolism starts with the degradation of 2,5-didehydro-D-gluconate either through a NADPH dependent 2,5-diketo-D-gluconate reductase resulting in the release of a NADP and 5-dehydro-D-gluconate or through a NADPH dependent 2,5-diketo-D-gluconate reductase protein complex resulting in the release of a NADP and a 2-keto-L-gulonate. The 2-keto-L-gulonate interacts with a NADPH 2-keto-L-gulonate reductase resulting in a NADP and a L-idonate. The L-idonate interacts with a NADP L-idonate 5-dehydrogenase resulting in the release of hydrogen ion, a NADPH and a 5-dehydro-D-gluconate. The 5-dehydro-D-gluconate interacts with a NADPH driven 5-keto-D-gluconate 5-reductase resulting in the release of a NADP and a D-gluconate. The other way to produce D-gluconate is by having 2,5-Didehydro-D-gluconate interacting with a NADPH and hydrogen ion resulting in the release of a NADP and a 2-keto-D-gluconate which then interact with NADPH a 2-keto-D-gluconate reductase resulting in a NADP and a D-gluconate The D-gluconate is phosphorylated by an ATP driven D-gluconate kinase resulting in a ADP, a hydrogen ion and a D-gluconate 6-phosphate. This compound can either join the Entner-Doudoroff pathway or be metabolized by a NADP dependent 6-phosphogluconate dehydrogenase resulting in a NADPH, a carbon dioxide and a D-ribulose 5-phosphate. The Entner-doudoroff pathway is dehydrated by a phosphogluconate dehydratase resulting in a water molecule and a 2-dehydro-3-deoxy-D-gluconate 6-phosphate. This compound then interacts with a 2-keto-3-deoxygluconate 6-phosphate aldolase resulting in a D-glyceraldehyde 3-phosphate and a pyruvic acid. The d-glyceraldehyde 3-phosphate is incorporated into a glycolysis while the pyruvic acid is decarboxylated into acetyl CoA